One subsystem of ecModel_batch (SysBioChalmers/EnzymeConstrained_humanModels), a genome-scale metabolic model of Homo sapiens: 11 reactions and 6 genes.

1. (No1)
   3-sulfinoalanine [cytosol] + AKG [cytosol] + H+ [cytosol] + 8.6266e-07 prot_P17174 [extracellular] → 3-sulfinylpyruvic acid [cytosol] + glutamate [cytosol]
   Genes: GOT1

2. (No1)
   SAM [cytosol] + THF [cytosol] + 5.008e-05 prot_P50135 [extracellular] → 5-methyl-THF [cytosol] + SAH [cytosol]
   Genes: HNMT

3. (arm)
   H2O + PAP → pmet_HMR_4084  (cytosol)
   Genes: BPNT2 or BPNT1

4. (No1)
   pmet_HMR_4084 [cytosol] + 1.712e-05 prot_Q9NX62 [extracellular] → AMP [cytosol] + Pi [cytosol]
   Genes: BPNT2

5. (No2)
   pmet_HMR_4084 [cytosol] + 2.5253e-05 prot_O95861 [extracellular] → AMP [cytosol] + Pi [cytosol]
   Genes: BPNT1

6. (arm)
   H2O + PAPS → pmet_HMR_4187  (cytosol)
   Genes: BPNT2 or BPNT1

7. (No1)
   1.712e-05 prot_Q9NX62 [extracellular] + pmet_HMR_4187 [cytosol] → adenylyl sulfate [cytosol] + Pi [cytosol]
   Genes: BPNT2

8. (No2)
   2.5253e-05 prot_O95861 [extracellular] + pmet_HMR_4187 [cytosol] → adenylyl sulfate [cytosol] + Pi [cytosol]
   Genes: BPNT1

9. (arm)
   dimethylglycine + H+ + SAH → pmet_HMR_4701  (cytosol)
   Genes: SARDH or DMGDH

10. (No1)
   0.0042735 prot_Q9UL12 [extracellular] + pmet_HMR_4701 [cytosol] → SAM [cytosol] + sarcosine [cytosol]
   Genes: SARDH

11. (No2)
   0.00092593 prot_Q9UI17 [extracellular] + pmet_HMR_4701 [cytosol] → SAM [cytosol] + sarcosine [cytosol]
   Genes: DMGDH

Genes: GOT1, HNMT, BPNT2, BPNT1, SARDH, DMGDH

Subsystem: Sulfur metabolism